AGORA2 Escherichia coli KTE223: Vitamin B6 metabolism
Organism: Escherichia coli KTE223
15 reactions and 23 genes.

reaction | equation | compartment | EC | gene rule | PMID
Erythrose 4-phosphate dehydrogenase | D-Erythrose 4-phosphate + H2O + NAD+ ⇌ 4-Phospho-D-erythronate + 2 H+ + NADH | cytosol | 1.2.1.72 | 1181769.3.2049.peg | -
Erythronate 4-phosphate (4per) dehydrogenase | 4-Phospho-D-erythronate + NAD+ ⇌ H+ + NADH + 2-Oxo-3-hydroxy-4-phosphobutanoate | cytosol | 1.1.1.290 | 1181769.3.1653_4.peg or 1181769.3.3082_3.peg or 1181769.3.3539_4.peg | -
O-Phospho-4-hydroxy-L-threonine:2-oxoglutarate aminotransferase | L-glutamate + 2-Oxo-3-hydroxy-4-phosphobutanoate ⇌ 2-Oxoglutarate + O-Phospho-4-hydroxy-L-threonine | cytosol | 2.6.1.52 | 1181769.3.1436.peg | -
4-Hydroxy-L-threonine synthase | H2O + O-Phospho-4-hydroxy-L-threonine → 4-Hydroxy-L-threonine + phosphate | cytosol | 4.2.3.1 | WP_000781042.1 or A17K_RS20690 | -
NAD-dependent threonine 4-phosphate dehydrogenase | NAD+ + O-Phospho-4-hydroxy-L-threonine ⇌ 2-Amino-3-oxo-4-phosphonooxybutyrate + H+ + NADH | cytosol | 1.1.1.262 | 1181769.3.576_6.peg | -
4-hydroxythreonine-4-phosphate dehydrogenase | 2-Amino-3-oxo-4-phosphonooxybutyrate + H+ → 3-Amino-2-oxopropyl phosphate + CO2 | cytosol | 1.1.1.262 | WP_001059575.1 or A17K_RS17490 or WP_000241229.1 or A17K_RS20450 | -
pyridoxine 5-phosphate synthase | 3-Amino-2-oxopropyl phosphate + 1-deoxy-D-xylulose 5-phosphate → 2 H2O + H+ + Pyridoxine 5-phosphate + phosphate | cytosol | 2.6.99.2 | 1181769.3.3297.peg | -
Pyridoxine 5-Phosphate Oxidase | O2 + Pyridoxine 5-phosphate → Hydrogen peroxide + Pyridoxal 5-phosphate | cytosol | 1.4.3.5 | 1181769.3.2284.peg | -
Pyridoxal 5-Phosphate Phosphatase | H2O + Pyridoxal 5-phosphate → phosphate + Pyridoxal | cytosol | 3.1.3.74 | 1181769.3.1293_16.peg | -
Pyridoxal Kinase | ATP + Pyridoxal → ADP + H+ + Pyridoxal 5-phosphate | cytosol | 2.7.1.35 | 1181769.3.2282_11.peg or 1181769.3.3164_11.peg | -
pyridoxine 5-phosphate oxidase (anaerboic | NAD+ + Pyridoxine 5-phosphate → H+ + NADH + Pyridoxal 5-phosphate | cytosol | 1.4.3.5 | - | -
4-(phosphonooxy)threonine:NAD oxidoreductase | NAD+ + O-Phospho-4-hydroxy-L-threonine ⇌ 3-Amino-2-oxopropyl phosphate + CO2 + NADH | cytosol | - | A17K_RS20450 or WP_000241229.1 or A17K_RS17490 or WP_001059575.1 | -
Pyridoxamine Kinase | ATP + Pyridoxamine → ADP + H+ + Pyridoxamine 5-phosphate | cytosol | 2.7.1.35 | (WP_001443142.1 or A17K_RS12515 or A17K_RS08345) or (A17K_RS20695 or WP_000241663.1) | -
Pyridoxamine 5-Phosphate Oxidase | H2O + O2 + Pyridoxamine 5-phosphate → Hydrogen peroxide + Ammonium + Pyridoxal 5-phosphate | cytosol | 1.4.3.5 | A17K_RS12505 | -
Pyridoxine Kinase | ATP + Pyridoxine → ADP + H+ + Pyridoxine 5-phosphate | cytosol | 2.7.1.35 | (WP_001443142.1 or A17K_RS12515 or A17K_RS08345) or (WP_000241663.1 or A17K_RS20695) | -

Genes: WP_000781042.1, A17K_RS20690, WP_001059575.1, A17K_RS17490, WP_000241229.1, A17K_RS20450, 1181769.3.2049.peg, 1181769.3.1436.peg, 1181769.3.2284.peg, 1181769.3.3297.peg, 1181769.3.1653_4.peg, 1181769.3.3082_3.peg, 1181769.3.3539_4.peg, 1181769.3.576_6.peg, A17K_RS12505, WP_001443142.1, A17K_RS12515, A17K_RS08345, A17K_RS20695, WP_000241663.1, 1181769.3.2282_11.peg, 1181769.3.3164_11.peg, 1181769.3.1293_16.peg